Reactions with no subsystem in Klebsiella pneumoniae subsp. pneumoniae MGH 78578 (part 4 of 5)
Subsystem of Klebsiella pneumoniae MGH 78578 SEED model (ModelSEED/ProjectNotebooks), a genome-scale metabolic model of Klebsiella pneumoniae subsp. pneumoniae MGH 78578. It holds 767 reactions and 633 genes.

454. NAD(P) transhydrogenase (rxn10125), EC 1.6.1.1
   NADH [cytosol] + NADP [cytosol] + 2 H+ [extracellular] ⇌ NAD [cytosol] + NADPH [cytosol] + 2 H+ [cytosol]
   Genes: (peg.1532 and peg.1533) or (peg.4294)

455. L-methionine R-oxide transport via ABC system (rxn05614)
   H2O [cytosol] + ATP [cytosol] + L-methionine R-oxide [extracellular] → ADP [cytosol] + Phosphate [cytosol] + H+ [cytosol] + L-methionine R-oxide [cytosol]
   Genes: peg.4069

456. choline transport via proton symport (rxn09692)
   H+ [extracellular] + Choline [extracellular] → H+ [cytosol] + Choline [cytosol]
   Genes: (peg.1031) or (peg.605)

457. iron (III) dicitrate transport via ABC system (rxn05557)
   H2O [cytosol] + ATP [cytosol] + 2 Citrate [extracellular] + fe3 [extracellular] → ADP [cytosol] + Phosphate [cytosol] + H+ [cytosol] + 2 Citrate [cytosol] + fe3 [cytosol]
   Genes: (peg.2114) or (peg.2162 and peg.2163) or (peg.527)

458. L-Leucine-ABC transport (rxn05161), EC 3.6.3.22
   H2O [cytosol] + ATP [cytosol] + L-Leucine [extracellular] → ADP [cytosol] + Phosphate [cytosol] + H+ [cytosol] + L-Leucine [cytosol]
   Genes: (peg.2294 and peg.2295 and peg.2296 and peg.2297 and peg.2298) or (peg.302 and peg.303 and peg.304 and peg.305 and peg.306) or (peg.3858 and peg.3859 and peg.3860 and peg.3861 and peg.3862) or (peg.3865)

459. ATP:lipoate adenylyltransferase (rxn07584), EC 2.7.7.63
   ATP + H+ + Lipoate ⇌ PPi + Lipoyl-AMP  (cytosol)
   Genes: (peg.2466) or (peg.4853)

460. 2',3'-Cyclic GMP 3'-nucleotidohydrolase (rxn03483), EC 3.1.4.16
   H2O + 2',3'-Cyclic GMP → Gp  (cytosol)
   Genes: peg.4622

461. Lysine/Cadaverine antiporter (rxn10148)
   L-Lysine [extracellular] + H+ [extracellular] + Cadaverine [cytosol] ⇌ L-Lysine [cytosol] + H+ [cytosol] + Cadaverine [extracellular]
   Genes: peg.503

462. NCAIR synthetase and NCAIR mutase (rxn05229)
   ATP + H2CO3 + AIR → ADP + Phosphate + H+ + 5'-Phosphoribosyl-4-carboxy-5-aminoimidazole  (cytosol)
   Genes: peg.483 and peg.484

463. L-rhamnose transport via proton symport (rxn05646)
   H+ [extracellular] + L-Rhamnose [extracellular] ⇌ H+ [cytosol] + L-Rhamnose [cytosol]
   Genes: peg.4258

464. ATP synthase (four protons for one ATP) (rxn10042), EC 3.6.3.14
   ADP [cytosol] + Phosphate [cytosol] + 4 H+ [extracellular] ⇌ H2O [cytosol] + ATP [cytosol] + 3 H+ [cytosol]
   Genes: peg.4178 and peg.4179 and peg.4180 and peg.4181 and peg.4182 and peg.4183 and peg.4184 and peg.4185 and peg.4186

465. ATP:Sedoheptulose 7-phosphate 1-phosphotransferase (rxn01343), EC 2.7.1.11
   ATP + Sedoheptulose7-phosphate ⇌ ADP + Sedoheptulose 1,7-bisphosphate  (cytosol)
   Genes: (peg.4234) or (peg.4265)

466. Vitamin ABC transport (rxn05187)
   H2O [cytosol] + ATP [cytosol] + Vitamin B12 [extracellular] → ADP [cytosol] + Phosphate [cytosol] + H+ [cytosol] + Vitamin B12 [cytosol]
   Genes: peg.177 and peg.2182 and peg.2185

467. Imidazole acetaldehyde:NAD+ oxidoreductase (rxn02853), EC 1.2.1.3
   H2O + NAD + Imidazole acetaldehyde ⇌ NADH + 2 H+ + 4-Imidazoleacetate  (cytosol)
   Genes: (peg.2995) or (peg.3366) or (peg.549)

468. D-galactose transport in via proton symport (rxn05566)
   H+ [extracellular] + Galactose [extracellular] ⇌ H+ [cytosol] + Galactose [cytosol]
   Genes: (peg.3268) or (peg.3384)

469. Raffinose galactohydrolase (rxn00818), EC 3.2.1.22
   H2O + Melitose ⇌ Sucrose + Galactose  (cytosol)
   Genes: (peg.4245) or (peg.4524)

470. rxn03838, EC 3.2.1.22
   H2O + Manninotriose ⇌ Galactose + Melibiose  (cytosol)
   Genes: (peg.4245) or (peg.4524)

471. a-galactosidase (stachyose) (rxn02596), EC 3.2.1.22
   H2O + Stachyose ⇌ Galactose + Melitose  (cytosol)
   Genes: (peg.4245) or (peg.4524)

472. melibiose transport in via symport (rxn05612)
   H+ [extracellular] + Melibiose [extracellular] ⇌ H+ [cytosol] + Melibiose [cytosol]
   Genes: peg.4525

473. SERt2 (rxn05307), EC 2.A.42.-.-
   L-Serine [extracellular] + H+ [extracellular] ⇌ L-Serine [cytosol] + H+ [cytosol]
   Genes: (peg.1502) or (peg.3137) or (peg.3275) or (peg.4616) or (peg.982)

474. rxn05126, EC 1.2.1.-
   H2O + NAD + gamma-glutamyl-gamma-butyraldehyde ⇌ NADH + 2 H+ + gamma-Glutamyl-GABA  (cytosol)
   Genes: peg.1035

475. gamma-glutamyl-gamma aminobutyric acid dehydrogenase (rxn05127), EC 1.2.1.-
   H2O + NADP + gamma-glutamyl-gamma-butyraldehyde ⇌ NADPH + 2 H+ + gamma-Glutamyl-GABA  (cytosol)
   Genes: peg.1035

476. nitric oxide, NADPH2:oxygen oxidoreductase (rxn03991), EC 1.14.12.17
   NADPH + 2 O2 + 2 NO ⇌ NADP + H+ + 2 Nitrate  (cytosol)
   Genes: peg.2885

477. nitric oxide, NAD(P)H2:oxygen oxidoreductase (rxn03990), EC 1.14.12.17
   NADH + 2 O2 + 2 NO ⇌ NAD + H+ + 2 Nitrate  (cytosol)
   Genes: peg.2885

478. nitrate transport in via proton symport (rxn05627)
   H+ [extracellular] + Nitrate [extracellular] ⇌ H+ [cytosol] + Nitrate [cytosol]
   Genes: (peg.1890) or (peg.2231)

479. rxn00574
   2 H+ + Nitrate → H2O + Nitrite  (cytosol)
   Genes: none (spontaneous)

480. INSt2r (rxn05316)
   H+ [extracellular] + Inosine [extracellular] ⇌ H+ [cytosol] + Inosine [cytosol]
   Genes: (peg.1063 and peg.4848) or (peg.2756 and peg.4848) or (peg.3404) or (peg.554)

481. Potassium ABC transporter (rxn10168), EC 3.6.3.10, 3.6.3.12, 7.2.2.d
   H2O [cytosol] + ATP [cytosol] + K+ [extracellular] → ADP [cytosol] + Phosphate [cytosol] + H+ [cytosol] + K+ [cytosol]
   Genes: peg.728 and peg.729 and peg.730

482. Fe(III)dicitrate-ABC transport (rxn05189), EC 3.6.3.34, 7.2.2.r
   H2O [cytosol] + ATP [cytosol] + Fe(III)dicitrate [extracellular] → ADP [cytosol] + Phosphate [cytosol] + H+ [cytosol] + Fe(III)dicitrate [cytosol]
   Genes: (peg.2114) or (peg.2162) or (peg.527)

483. Malate transport via proton symport (2 H) (rxn10153)
   2 H+ [extracellular] + L-Malate [extracellular] ⇌ 2 H+ [cytosol] + L-Malate [cytosol]
   Genes: peg.3921

484. Na+/malate symporter (rxn05207)
   L-Malate [extracellular] + Na+ [extracellular] ⇌ L-Malate [cytosol] + Na+ [cytosol]
   Genes: peg.1554

485. L-malate transport in via proton symport (rxn05605), EC 2.A.56.-.-
   H+ [extracellular] + L-Malate [extracellular] ⇌ H+ [cytosol] + L-Malate [cytosol]
   Genes: peg.1554

486. methanesulfonate transport via ABC system (rxn05621)
   H2O [cytosol] + ATP [cytosol] + methanesulfonate [extracellular] → ADP [cytosol] + Phosphate [cytosol] + H+ [cytosol] + methanesulfonate [cytosol]
   Genes: peg.3140

487. FMNH2-dependent monooxygenase (methanesulfonate) (rxn08468), EC 1.14.14.34
   O2 + flavin_mononucleotide reduced_C17H22N4O9P + methanesulfonate → H2O + FMN + Formaldehyde + Sulfite  (cytosol)
   Genes: (peg.2123) or (peg.3149) or (peg.989)

488. FMNH2:NADP+ oxidoreductase (rxn03975), EC 1.5.1.29
   NADPH + FMN + H+ → NADP + flavin_mononucleotide reduced_C17H22N4O9P  (cytosol)
   Genes: (peg.899) or (peg.991)

489. FMNH2-dependent monooxygenase (sulfoacetate) (rxn08471)
   O2 + flavin_mononucleotide reduced_C17H22N4O9P + Sulfoacetate → H2O + Glyoxalate + FMN + Sulfite  (cytosol)
   Genes: (peg.2123) or (peg.3149) or (peg.989)

490. aldehyde dehydrogenase (glyoxylate, NAD) (rxn05734)
   H2O + NAD + Glyoxalate ⇌ NADH + 2 H+ + Oxalate  (cytosol)
   Genes: (peg.2995) or (peg.3366) or (peg.549)

491. FMNH2:NAD+ oxidoreductase (rxn03974), EC 1.5.1.29
   NADH + FMN + H+ → NAD + flavin_mononucleotide reduced_C17H22N4O9P  (cytosol)
   Genes: peg.991

492. FMN-dependent monooxygenase (hexanesulfonate) (rxn10067)
   O2 + flavin_mononucleotide reduced_C17H22N4O9P + hexanesulfonate → H2O + FMN + Sulfite + hexanal  (cytosol)
   Genes: (peg.2123) or (peg.3149) or (peg.989)

493. FMN-dependent monooxygenase (taurine) (rxn05737), EC 1.14.14.5
   O2 + Taurine + flavin_mononucleotide reduced_C17H22N4O9P → H2O + FMN + Sulfite + Aminoacetaldehyde  (cytosol)
   Genes: (peg.2123) or (peg.3149) or (peg.989)

494. FMNH2-dependent monooxygenase (rxn08467), EC 1.14.14.5
   O2 + flavin_mononucleotide reduced_C17H22N4O9P + Isethionate → H2O + FMN + Sulfite + Glycolaldehyde  (cytosol)
   Genes: (peg.2123) or (peg.3149) or (peg.989)

495. FMNH2-dependent monooxygenase (ethanesulfonate) (rxn08469)
   O2 + flavin_mononucleotide reduced_C17H22N4O9P + ethanesulfonate → H2O + FMN + Acetaldehyde + Sulfite  (cytosol)
   Genes: (peg.2123) or (peg.3149) or (peg.989)

496. FMNH2-dependent monooxygenase (butanesulfonate) (rxn08470), EC 1.14.14.5
   O2 + flavin_mononucleotide reduced_C17H22N4O9P + butanesulfonate → H2O + FMN + Sulfite + Butanal  (cytosol)
   Genes: (peg.2123) or (peg.3149) or (peg.989)

497. D-arabino-3-Hexulose 6-phosphate formaldehyde-lyase (rxn03643), EC 4.1.2.-
   Formaldehyde + D-Ribulose5-phosphate ⇌ D-arabino-6-Phospho-hex-3-ulose  (cytosol)
   Genes: peg.2960

498. rxn03644, EC 5.-.-.-
   D-arabino-6-Phospho-hex-3-ulose ⇌ D-fructose-6-phosphate  (cytosol)
   Genes: peg.2961

499. Orthophosphate-ABC transport (rxn05145), EC 3.6.3.27, 3.A.1.7.-, 7.3.2.1
   H2O [cytosol] + ATP [cytosol] + Phosphate [extracellular] ⇌ ADP [cytosol] + 2 Phosphate [cytosol] + H+ [cytosol]
   Genes: peg.4171 and peg.4173 and peg.4174

500. Pantothenate sodium symporter (rxn10180)
   PAN [extracellular] + Na+ [extracellular] ⇌ PAN [cytosol] + Na+ [cytosol]
   Genes: peg.3711

501. 3-Oxooctodecanoyl-ACP:malonyl-[acyl-carrier-protein] C-acyltransferase (decarboxylating) (rxn05460), EC 2.3.1.0
   H+ + hexadecanoyl-acp + Malonyl-acyl-carrierprotein- → CO2 + ACP + 3-Oxooctodecanoyl-ACP  (cytosol)
   Genes: peg.1106 and peg.1110

502. 3-Hydroxyoctodecanoyl-ACP:NADP+ oxidoreductase (rxn05461), EC 1.1.1.0
   NADPH + H+ + 3-Oxooctodecanoyl-ACP ⇌ NADP + 3-Hydroxyoctodecanoyl-ACP  (cytosol)
   Genes: (peg.1108) or (peg.1712) or (peg.841)

503. trans-Octodec-2-enoyl-ACP hydro-lyase (rxn05462), EC 4.2.1.0
   3-Hydroxyoctodecanoyl-ACP ⇌ H2O + trans-Octodec-2-enoyl-ACP  (cytosol)
   Genes: peg.197

504. trans-Octodec-2-enoyl-ACP:NAD+ oxidoreductase (A-specific) (rxn05464), EC 1.3.1.0
   NADH + H+ + trans-Octodec-2-enoyl-ACP → NAD + Octodecanoyl-ACP  (cytosol)
   Genes: peg.1308

505. iron (II) transport via ABC system (rxn05555)
   H2O [cytosol] + ATP [cytosol] + Fe2+ [extracellular] → ADP [cytosol] + Phosphate [cytosol] + H+ [cytosol] + Fe2+ [cytosol]
   Genes: peg.3822

506. (S)-3-Hydroxytetradecanoyl-CoA hydro-lyase (rxn03241), EC 4.2.1.17
   (S)-3-Hydroxytetradecanoyl-CoA ⇌ H2O + (2E)-Tetradecenoyl-CoA  (cytosol)
   Genes: (peg.2734) or (peg.4373)

507. acyl-CoA dehydrogenase (tetradecanoyl-CoA) (rxn10014), EC 1.3.99.3
   NADH + H+ + (2E)-Tetradecenoyl-CoA → NAD + Myristoyl-CoA  (cytosol)
   Genes: (peg.2122) or (peg.232)

508. arsenite transporter via uniport (rxn05507)
   Arsenite [cytosol] ⇌ Arsenite [extracellular]
   Genes: (peg.3311) or (peg.4926)

509. UDPglucose pyrophosphohydrolase (rxn00212), EC 3.6.1.8
   H2O + UDP-glucose → Glucose-1-phosphate + UMP  (cytosol)
   Genes: peg.467

510. cpd00155 phosphorylase (rxn05740), EC 2.4.1.1
   Phosphate + H+ + Glycogen ⇌ Glucose-1-phosphate + glycogen(n-1)  (cytosol)
   Genes: peg.3836

511. glycogen synthase (ADPGlc) (rxn08615), EC 2.4.1.21
   ADPglucose + glycogen(n-1) ⇌ ADP + Glycogen  (cytosol)
   Genes: peg.3837

512. UDPMurAc(oyl-L-Ala-D-gamma-Glu-L-Lys-D-Ala-D-Ala):undecaprenyl- (rxn03904), EC 2.7.8.13
   Undecaprenylphosphate + UDP-N-acetylmuramoyl-L-alanyl-D-glutamyl-6-carboxy-L-lysyl-D-alanyl- D-alanine ⇌ UMP + Undecaprenyl-diphospho-N-acetylmuramoyl-L-alanyl-D-glutamyl-meso-2-6-diaminopimeloyl-D-alanyl-D-alanine  (cytosol)
   Genes: peg.92

513. ATP:nucleoside-phosphate phosphotransferase (rxn00119), EC 2.7.4.4
   ATP + UMP ⇌ ADP + UDP  (cytosol)
   Genes: peg.188

514. UDPMurAc(oyl-L-Ala-D-gamma-Glu-L-Lys-D-Ala-D-Ala):undecaprenyl- (rxn03903), EC 2.7.8.13
   Undecaprenylphosphate + UDPMurAc(oyl-L-Ala-D-gamma-Glu-L-Lys-D-Ala-D-Ala) ⇌ UMP + MurAc(oyl-L-Ala-D-gamma-Glu-L-Lys-D-Ala-D-Ala)-diphospho- undecaprenol  (cytosol)
   Genes: peg.92

515. UDP-N-acetylglucosamine:undecaprenylphosphate N-acetylglucosamine -1-phosphate transferase (rxn08040), EC 2.7.8.33
   UDP-N-acetylglucosamine + Undecaprenylphosphate ⇌ UMP + Undecaprenyl diphospho N-acetyl-glucosamine  (cytosol)
   Genes: peg.4321

516. UDP-N-acetylglucosamine-N-acetylmuramyl-(pentapeptide)pyrophosphoryl-undecaprenol N-acetylglucosamine transferase (rxn03933), EC 2.4.1.227
   UDP-N-acetylglucosamine + MurAc(oyl-L-Ala-D-gamma-Glu-L-Lys-D-Ala-D-Ala)-diphospho- undecaprenol ⇌ UDP + Undecaprenyl-diphospho-N-acetylmuramoyl-(N-acetylglucosamine)-L-alanyl-gamma-D-glutamyl-L-lysyl-D-alanyl-D-alanine  (cytosol)
   Genes: peg.95

517. Undecaprenyl-diphospho-N-acetylmuramoyl-(N-acetylglucosamine)- (rxn03407), EC 6.3.1.2
   ATP + NH3 + Undecaprenyl-diphospho-N-acetylmuramoyl-(N-acetylglucosamine)-L-alanyl-gamma-D-glutamyl-L-lysyl-D-alanyl-D-alanine → ADP + Phosphate + H+ + Undecaprenyl-diphospho-N-acetylmuramoyl-(N-acetylglucosamine)-L-alanyl-D-isoglutaminyl-L-lysyl-D-alanyl-D-alanine  (cytosol)
   Genes: peg.4217

518. UDP-N-acetylglucosamine-N-acetylmuramyl-(pentapeptide)pyrophosphoryl-undecaprenol N-acetylglucosamine transferase (rxn03408), EC 2.4.1.227
   UDP-N-acetylglucosamine + Undecaprenyl-diphospho-N-acetylmuramoyl-L-alanyl-D-glutamyl-meso-2-6-diaminopimeloyl-D-alanyl-D-alanine ⇌ UDP + Undecaprenyl-diphospho-N-acetylmuramoyl--N-acetylglucosamine-L-ala-D-glu-meso-2-6-diaminopimeloyl-D-ala-D-ala  (cytosol)
   Genes: peg.95

519. Undecaprenyl-diphospho-N-acetylmuramoyl-(N-acetylglucosamine)- (rxn03409), EC 6.3.1.2
   ATP + NH3 + Undecaprenyl-diphospho-N-acetylmuramoyl--N-acetylglucosamine-L-ala-D-glu-meso-2-6-diaminopimeloyl-D-ala-D-ala → ADP + Phosphate + H+ + Undecaprenyl-diphospho-N-acetylmuramoyl-(N-acetylglucosamine)-L-alanyl-D-glutaminyl-meso-2,6-diaminopimeloyl-D-alanyl-D-alanine  (cytosol)
   Genes: peg.4217

520. Gly-Try ABC transporters (rxn12851), EC 3.A.1.5.-
   H2O [cytosol] + ATP [cytosol] + Gly-Tyr [extracellular] → ADP [cytosol] + Phosphate [cytosol] + Gly-Tyr [cytosol]
   Genes: (peg.1025) or (peg.1929) or (peg.2032 and peg.2034 and peg.2036) or (peg.2210 and peg.2211 and peg.2212 and peg.2213) or (peg.2538 and peg.2539 and peg.2540 and peg.2541 and peg.2542) or (peg.2617 and peg.2618) or (peg.3939 and peg.3940 and peg.3941 and peg.3942 and peg.3943) or (peg.598) or (peg.881)

521. Sulfate-ABC transport (rxn05153), EC 3.6.3.25
   H2O [cytosol] + ATP [cytosol] + Sulfate [extracellular] → ADP [cytosol] + Phosphate [cytosol] + Sulfate [cytosol] + H+ [cytosol]
   Genes: (peg.2766) or (peg.2776 and peg.2777 and peg.2778 and peg.2779)

522. sulfate transport in via proton symport (rxn05651), EC 2.A.53.-.-
   Sulfate [extracellular] + H+ [extracellular] ⇌ Sulfate [cytosol] + H+ [cytosol]
   Genes: (peg.2635) or (peg.4699) or (peg.5215)

523. Sulfate adenyltransferase (rxn09240), EC 2.7.7.4
   H2O + ATP + GTP + Sulfate ⇌ Phosphate + PPi + GDP + APS  (cytosol)
   Genes: peg.3111 and peg.3112

524. rxn05023, EC 3.1.2.-
   H2O + 1,4-Dihydroxy-2-naphthoyl-CoA → CoA + H+ + 1-4-Dihydroxy-2-naphthoate  (cytosol)
   Genes: peg.2669

525. 1,4-dihydroxy-2-naphthoate octaprenyltransferase (rxn08333), EC 2.5.1.74
   H+ + 1-4-Dihydroxy-2-naphthoate + Farnesylfarnesylgeraniol → CO2 + PPi + 2-Demethylmenaquinol 8  (cytosol)
   Genes: peg.4267

526. 2-Methyl-3-oxopropanoate:NAD+ oxidoreductase (CoA-propanoylating) (rxn00671), EC 1.2.1.27
   NAD + CoA + 3-Oxo-2-methylpropanoate ⇌ NADH + CO2 + Propionyl-CoA  (cytosol)
   Genes: peg.4685

527. Propanoate:CoA ligase (ADP-forming) (rxn00669), EC 6.2.1.13
   ATP + CoA + Propionate ⇌ ADP + Phosphate + Propionyl-CoA  (cytosol)
   Genes: peg.4496

528. Cytidine ion-coupled transport (rxn05198)
   H+ [extracellular] + Cytidine [extracellular] ⇌ H+ [cytosol] + Cytidine [cytosol]
   Genes: (peg.1063 and peg.4848) or (peg.2756 and peg.4848) or (peg.3404) or (peg.554)

529. ITP:cytidine 5'-phosphotransferase (rxn00707), EC 2.7.1.48
   ITP + Cytidine ⇌ CMP + IDP  (cytosol)
   Genes: peg.954

530. FACOAL140(ISO) (rxn05247), EC 6.2.1.3
   ATP + CoA + H+ + fa1 → PPi + AMP + fa1coa  (cytosol)
   Genes: peg.2334

531. 3-phenylpropionate transport via proton symport, reversible (rxn10133)
   H+ [extracellular] + Phenylpropanoate [extracellular] ⇌ H+ [cytosol] + Phenylpropanoate [cytosol]
   Genes: peg.2877

532. deoxyguanosine transport in via proton symport (rxn09688)
   H+ [extracellular] + Deoxyguanosine [extracellular] ⇌ H+ [cytosol] + Deoxyguanosine [cytosol]
   Genes: (peg.1063 and peg.4848) or (peg.2756 and peg.4848) or (peg.3404) or (peg.554)

533. Isethionate transport via ABC system (rxn05594)
   H2O [cytosol] + ATP [cytosol] + Isethionate [extracellular] → ADP [cytosol] + Phosphate [cytosol] + H+ [cytosol] + Isethionate [cytosol]
   Genes: peg.3140

534. 2-oxoglutarate transport in via proton symport (rxn05493), EC 2.A.1.6.-
   2-Oxoglutarate [extracellular] + H+ [extracellular] ⇌ 2-Oxoglutarate [cytosol] + H+ [cytosol]
   Genes: (peg.1554) or (peg.2918)

535. 2-Oxoglutarate carboxy-lyase (rxn00203), EC 4.1.1.71
   2-Oxoglutarate + H+ → CO2 + 4-Oxobutanoate  (cytosol)
   Genes: peg.2670

536. 2-succinyl-5-enolpyruvyl-6-hydroxy-3-cyclohexene-1-carboxylate (rxn11702), EC 2.2.1.9
   2-Oxoglutarate + H+ + Isochorismate → CO2 + 2-Succinyl-5-enolpyruvyl-6-hydroxy-3-cyclohexene-1-carboxylate  (cytosol)
   Genes: GAP FILLING

537. 2-succinyl-6-hydroxy-2,4-cyclohexadiene-1-carboxylate synthase (rxn11703), EC 4.2.99.20
   2-Succinyl-5-enolpyruvyl-6-hydroxy-3-cyclohexene-1-carboxylate → Pyruvate + SHCHC  (cytosol)
   Genes: GAP FILLING

538. 3-Phospho-D-glyceroyl phosphate phosphohydrolase (rxn01103), EC 3.6.1.7
   H2O + 1,3-Bisphospho-D-glycerate → Phosphate + 2 H+ + 3-Phosphoglycerate  (cytosol)
   Genes: peg.1022

539. NADH dehydrogenase (ubiquinone-8 ) (rxn08975), EC 1.6.5.3
   NADH + H+ + Ubiquinone-8 → NAD + Ubiquinol-8  (cytosol)
   Genes: peg.1123

540. Dipeptide transport via ABC system (gly-glu) (rxn05534)
   H2O [cytosol] + ATP [cytosol] + gly-glu-L [extracellular] → ADP [cytosol] + Phosphate [cytosol] + H+ [cytosol] + gly-glu-L [cytosol]
   Genes: (peg.1025) or (peg.1929) or (peg.2032 and peg.2034 and peg.2036) or (peg.2210 and peg.2211 and peg.2212 and peg.2213) or (peg.2538 and peg.2539 and peg.2540 and peg.2541 and peg.2542) or (peg.2617 and peg.2618) or (peg.3939 and peg.3940 and peg.3941 and peg.3942 and peg.3943) or (peg.598) or (peg.881)

541. Spermidine-ABC transport (rxn05175), EC 3.6.3.31
   H2O [cytosol] + ATP [cytosol] + Spermidine [extracellular] → ADP [cytosol] + Phosphate [cytosol] + H+ [cytosol] + Spermidine [cytosol]
   Genes: (peg.1147 and peg.1148 and peg.1149 and peg.1150 and peg.902 and peg.903 and peg.904 and peg.905) or (peg.1936 and peg.1937 and peg.1938 and peg.1939 and peg.902 and peg.903 and peg.904 and peg.905)

542. S-(hydroxymethyl)glutathione:NADP+ oxidoreductase (rxn04938), EC 1.1.1.284
   NADP + S-(Hydroxymethyl)glutathione ⇌ NADPH + H+ + S-Formylglutathione  (cytosol)
   Genes: (peg.1166) or (peg.1965) or (peg.5225)

543. manganese transport in via proton symport (rxn05618), EC 2.A.55.-.-
   Mn2+ [extracellular] + H+ [extracellular] → Mn2+ [cytosol] + H+ [cytosol]
   Genes: peg.2755

544. formate transport in via proton symport (rxn05559)
   Formate [extracellular] + H+ [extracellular] ⇌ Formate [cytosol] + H+ [cytosol]
   Genes: peg.949

545. Urea-1-carboxylate amidohydrolase (rxn00002), EC 3.5.1.54
   H2O + 3 H+ + Allophanate → 2 CO2 + 2 NH3  (cytosol)
   Genes: peg.735 and peg.736

546. NAD kinase (dTTP) (rxn10060), EC 2.7.1.23
   NAD + TTP ⇌ NADP + dTDP  (cytosol)
   Genes: peg.2942

547. rhamnosyltransferase I (LPS core biosynthesis) (rxn09225)
   dTDP-rhamnose + kdo-phospho-heptosyl-phospho-heptosyl-heptosyl-kdo2-lipidA ⇌ dTDP + inner core oligosaccharide lipid A  (cytosol)
   Genes: INITIAL GAP FILLING

548. glucosyltransferase I (LPS core synthesis) (rxn08618), EC 2.4.1.-
   UDP-glucose + inner core oligosaccharide lipid A ⇌ UDP + glucosyl-inner core oligosaccharide lipid A  (cytosol)
   Genes: peg.4010

549. galactosyltransferase I (LPS core synthesis) (rxn08583), EC 2.4.1.-
   UDP-glucose + glucosyl-inner core oligosaccharide lipid A ⇌ UDP + galactosyl-glucosyl-inner core oligosaccharide lipid A  (cytosol)
   Genes: INITIAL GAP FILLING

550. glucosyltransferase II (LPS core synthesis) (rxn08619), EC 2.4.1.-
   UDP-glucose + galactosyl-glucosyl-inner core oligosaccharide lipid A ⇌ UDP + glucosyl-galactosyl-glucosyl-inner core oligosaccharide lipid A  (cytosol)
   Genes: INITIAL GAP FILLING

551. glucosyltransferase III (LPS core synthesis) (rxn08620), EC 2.4.1.-
   UDP-glucose + glucosyl-galactosyl-glucosyl-inner core oligosaccharide lipid A ⇌ UDP + glucosyl-glucosyl-galactosyl-glucosyl-inner core oligosaccharide lipid A  (cytosol)
   Genes: INITIAL GAP FILLING

552. heptosyltransferase IV (LPS core synthesis) (rxn08713), EC 2.4.1.56
   ADP-L-glycero-D-manno-heptose + glucosyl-glucosyl-galactosyl-glucosyl-inner core oligosaccharide lipid A ⇌ ADP + core oligosaccharide lipid A  (cytosol)
   Genes: INITIAL GAP FILLING

553. Manganese-ABC transport (rxn05149), EC 3.6.3.35, 3.A.1.15.-, 7.2.2.c
   H2O [cytosol] + ATP [cytosol] + Mn2+ [extracellular] → ADP [cytosol] + Phosphate [cytosol] + Mn2+ [cytosol] + H+ [cytosol]
   Genes: (peg.3035) or (peg.3077 and peg.3078 and peg.3079 and peg.3080)

554. molybdate transport via ABC system (rxn05619), EC 3.6.3.29, 3.A.1.8.-
   H2O [cytosol] + ATP [cytosol] + Molybdate [extracellular] → ADP [cytosol] + Phosphate [cytosol] + H+ [cytosol] + Molybdate [cytosol]
   Genes: peg.787 and peg.788 and peg.789

555. Glutathione:hydrogen-peroxide oxidoreductase (rxn00205), EC 1.11.1.9
   H2O2 + 2 GSH → 2 H2O + Oxidized glutathione  (cytosol)
   Genes: peg.2183

556. glutathione:NADP+ oxidoreductase (rxn00086), EC 1.8.1.7
   NADP + 2 GSH ⇌ NADPH + H+ + Oxidized glutathione  (cytosol)
   Genes: peg.3909

557. glucuronate transport in via proton symport (rxn05574), EC 2.A.1.14.-
   H+ [extracellular] + Glucuronate [extracellular] ⇌ H+ [cytosol] + Glucuronate [cytosol]
   Genes: (peg.3564) or (peg.869)

558. sulfoacetate transport via ABC system (rxn05656)
   H2O [cytosol] + ATP [cytosol] + Sulfoacetate [extracellular] → ADP [cytosol] + Phosphate [cytosol] + H+ [cytosol] + Sulfoacetate [cytosol]
   Genes: peg.3140

559. Guanosine ion-coupled transport (rxn05204)
   H+ [extracellular] + Guanosine [extracellular] ⇌ H+ [cytosol] + Guanosine [cytosol]
   Genes: (peg.3404) or (peg.554)

560. (S)-3-Hydroxyhexadecanoyl-CoA:NAD+ oxidoreductase (rxn03239), EC 1.1.1.35
   NAD + (S)-3-Hydroxyhexadecanoyl-CoA ⇌ NADH + H+ + 3-Oxopalmitoyl-CoA  (cytosol)
   Genes: (peg.2070) or (peg.2734) or (peg.4373)

561. EX_pro_L_e (rxn10945)
   L-Proline [extracellular] ⇌ L-Proline [cytosol]
   Genes: (peg.10) or (peg.4522)

562. L-proline transport in via proton symport (rxn05638)
   H+ [extracellular] + L-Proline [extracellular] ⇌ H+ [cytosol] + L-Proline [cytosol]
   Genes: (peg.10) or (peg.4522)

563. Na+:proline symport (rxn05221)
   L-Proline [extracellular] + Na+ [extracellular] ⇌ L-Proline [cytosol] + Na+ [cytosol]
   Genes: peg.1060

564. D-serine transport in/out via proton symport (rxn05649), EC 2.A.3.1.-
   H+ [extracellular] + D-Serine [extracellular] ⇌ H+ [cytosol] + D-Serine [cytosol]
   Genes: (peg.1502) or (peg.4616)

565. Zinc-ABC transport (rxn05150), EC 3.A.1.15.-, 7.2.2.s
   H2O [cytosol] + ATP [cytosol] + Zn2+ [extracellular] → ADP [cytosol] + Phosphate [cytosol] + Zn2+ [cytosol] + H+ [cytosol]
   Genes: peg.3033 and peg.3034

566. (R,R)-Tartrate carboxy-lyase (rxn01285), EC 4.1.1.73
   H+ + Tartrate → CO2 + Glycerate  (cytosol)
   Genes: peg.1032

567. (R)-Glycerate:NADP+ oxidoreductase (rxn01281), EC 1.1.1.60
   NADP + Glycerate ⇌ NADPH + H+ + Tartronate semialdehyde  (cytosol)
   Genes: (peg.1615) or (peg.3581)

568. Hydroxypyruvate ketol-isomerase (rxn01015), EC 5.3.1.22
   Hydroxypyruvate ⇌ Tartronate semialdehyde  (cytosol)
   Genes: peg.1612

569. Uridine ion-coupled transport (rxn05199)
   H+ [extracellular] + Uridine [extracellular] ⇌ H+ [cytosol] + Uridine [cytosol]
   Genes: (peg.1063 and peg.4848) or (peg.2756 and peg.4848) or (peg.3404) or (peg.554)

570. sn-Glycerol ABC transport (rxn05158), EC 3.6.3.20, 7.6.2.j
   H2O [cytosol] + ATP [cytosol] + Glycerol-3-phosphate [extracellular] → ADP [cytosol] + Phosphate [cytosol] + H+ [cytosol] + Glycerol-3-phosphate [cytosol]
   Genes: peg.3852 and peg.3853 and peg.3854 and peg.3855

571. L-lysine reversible transport via proton symport (rxn09674)
   L-Lysine [extracellular] + H+ [extracellular] → L-Lysine [cytosol] + H+ [cytosol]
   Genes: peg.2599

572. L-Histidine-ABC transport (rxn05164), EC 3.6.3.21
   H2O [cytosol] + ATP [cytosol] + L-Histidine [extracellular] → ADP [cytosol] + Phosphate [cytosol] + H+ [cytosol] + L-Histidine [cytosol]
   Genes: peg.2705 and peg.2706 and peg.2707 and peg.2708

573. potassium transport out via proton antiport (rxn05596), EC 2.A.37.-.-
   H+ [extracellular] + K+ [cytosol] ⇌ H+ [cytosol] + K+ [extracellular]
   Genes: (peg.3729) or (peg.4376)

574. (S)-Hydroxyoctanoyl-CoA:NAD+ oxidoreductase (rxn03246), EC 1.1.1.35
   NAD + (S)-Hydroxyoctanoyl-CoA ⇌ NADH + H+ + 3-Oxooctanoyl-CoA  (cytosol)
   Genes: (peg.2070) or (peg.2734) or (peg.4373)

575. 4-Nitrophenyl phosphate phosphohydrolase (rxn02166), EC 3.1.3.1
   H2O + 4-Nitrophenyl phosphate → Phosphate + H+ + PNP  (cytosol)
   Genes: peg.329

576. FACOAL150(anteiso) (rxn05248), EC 6.2.1.3
   ATP + CoA + H+ + fa4 → PPi + AMP + fa4coa  (cytosol)
   Genes: peg.2334

577. (S)-3-hydroxyacyl-CoA:NAD+ oxidoreductase (rxn04750), EC 1.1.1.35
   NAD + (3S)-3-Hydroxyadipyl-CoA ⇌ NADH + H+ + 3-Oxoadipyl-CoA  (cytosol)
   Genes: (peg.2070) or (peg.2734) or (peg.4373)

578. (S)-3-Hydroxydodecanoyl-CoA:NAD+ oxidoreductase (rxn03242), EC 1.1.1.35
   NAD + (S)-3-Hydroxydodecanoyl-CoA ⇌ NADH + H+ + 3-Oxododecanoyl-CoA  (cytosol)
   Genes: (peg.2070) or (peg.2734) or (peg.4373)

579. 4-Aminobutyraldehyde:NAD+ oxidoreductase (rxn01459), EC 1.2.1.3
   H2O + NADP + 4-Aminobutanal ⇌ NADPH + 2 H+ + GABA  (cytosol)
   Genes: (peg.2995) or (peg.3366) or (peg.549)

580. 4-aminobutanal:NAD+ 1-oxidoreductase (rxn01851), EC 1.2.1.3
   H2O + NAD + 4-Aminobutanal ⇌ NADH + 2 H+ + GABA  (cytosol)
   Genes: (peg.1930) or (peg.1935) or (peg.2995) or (peg.3366) or (peg.549)

581. Dipeptide transport via ABC system (cgly) (rxn05539), EC 3.6.3.23, 3.A.1.5.-
   H2O [cytosol] + ATP [cytosol] + Cys-Gly [extracellular] → ADP [cytosol] + Phosphate [cytosol] + H+ [cytosol] + Cys-Gly [cytosol]
   Genes: (peg.1025) or (peg.1929) or (peg.2032 and peg.2034 and peg.2036) or (peg.2210 and peg.2211 and peg.2212 and peg.2213) or (peg.2538 and peg.2539 and peg.2540 and peg.2541 and peg.2542) or (peg.2617 and peg.2618) or (peg.3939 and peg.3940 and peg.3941 and peg.3942 and peg.3943) or (peg.598) or (peg.881)

582. Arsenate transporter (rxn05506)
   Arsenate [cytosol] → Arsenate [extracellular]
   Genes: (peg.3311) or (peg.4926)

583. tartrate dehydrogenase (rxn04143), EC 1.1.1.93
   NAD + Tartrate ⇌ NADH + H+ + Oxaloglycolate  (cytosol)
   Genes: peg.1032

584. meso-Tartaric acid:NAD+ oxidoreductase (rxn01847), EC 1.1.1.93
   NAD + meso-Tartrate ⇌ NADH + H+ + Oxaloglycolate  (cytosol)
   Genes: peg.1032

585. palmitoyl-lipoteichoic acid synthesis (n=24), linked, N-acetylglucosamine substituted (rxn10307), EC 2.7.8.-
   24 UDP-N-acetylglucosamine + Palmitoyllipoteichoic acid (n=24), linked, unsubstituted ⇌ 24 UDP + Palmitoyllipoteichoic acid (n=24), linked, N-acetyl-D-glucosamine  (cytosol)
   Genes: peg.4321

586. myristoyl-lipoteichoic acid synthesis (n=24), linked, N-acetylglucosamine substituted (rxn10308), EC 2.7.8.-
   24 UDP-N-acetylglucosamine + Myristoyllipoteichoic acid (n=24), linked, unsubstituted ⇌ 24 UDP + Myristoyllipoteichoic acid (n=24), linked, N-acetyl-D-glucosamine  (cytosol)
   Genes: peg.4321

587. FACOAL150(ISO) (rxn05249), EC 6.2.1.3
   ATP + CoA + H+ + fa3 → PPi + AMP + fa3coa  (cytosol)
   Genes: peg.2334

588. rxn03931, EC 3.7.1.-
   H2O + DKDI → H+ + DKH  (cytosol)
   Genes: peg.4689

589. Thymidine ion-coupled transport (rxn05200)
   H+ [extracellular] + Thymidine [extracellular] ⇌ H+ [cytosol] + Thymidine [cytosol]
   Genes: (peg.1063 and peg.4848) or (peg.2756 and peg.4848) or (peg.3404) or (peg.554)

590. anteisoheptadecanoyl-lipoteichoic acid synthesis (n=24), linked, N-acetylglucosamine substituted (rxn10311), EC 2.7.8.-
   24 UDP-N-acetylglucosamine + Anteisoheptadecanoyllipoteichoic acid (n=24), linked, unsubstituted ⇌ 24 UDP + Anteisoheptadecanoyllipoteichoic acid (n=24), linked, N-acetyl-D-glucosamine  (cytosol)
   Genes: peg.4321

591. trans,trans-Farnesyl-diphosphate:isopentenyl-diphosphate (rxn01486), EC 2.5.1.29
   Isopentenyldiphosphate + Farnesyldiphosphate → PPi + Geranylgeranyl diphosphate  (cytosol)
   Genes: (peg.3641) or (peg.377)

592. GGTT (rxn05287), EC 2.5.1.81
   Isopentenyldiphosphate + Geranylgeranyl diphosphate → PPi + pendp  (cytosol)
   Genes: (peg.3641) or (peg.377)

593. PPTT (rxn03892), EC 2.5.1.33
   Isopentenyldiphosphate + pendp → PPi + all-trans-Hexaprenyl diphosphate  (cytosol)
   Genes: (peg.3641) or (peg.377)

594. trans-hexaprenyltranstransferase (rxn03891), EC 2.5.1.30
   Isopentenyldiphosphate + all-trans-Hexaprenyl diphosphate → PPi + all-trans-Heptaprenyl diphosphate  (cytosol)
   Genes: (peg.3641) or (peg.377)

595. rxn12008, EC 2.5.1.-
   Isopentenyldiphosphate + all-trans-Heptaprenyl diphosphate → PPi + Farnesylfarnesylgeraniol  (cytosol)
   Genes: (peg.3641) or (peg.377)

596. Urate:oxygen oxidoreductase (rxn01523), EC 1.7.3.3
   H2O + O2 + Urate ⇌ H2O2 + 5-Hydroxyisourate  (cytosol)
   Genes: peg.1681

597. rxn04132
   H2O + 5-Hydroxyisourate → CO2 + (R)-Allantoin  (cytosol)
   Genes: none (spontaneous)

598. rxn04133
   H2O + 5-Hydroxyisourate → CO2 + (S)(+)-Allantoin_C4H6N4O3  (cytosol)
   Genes: none (spontaneous)

599. allantoin transport in via proton symport (rxn05682)
   H+ [extracellular] + (S)(+)-Allantoin_C4H6N4O3 [extracellular] ⇌ H+ [cytosol] + (S)(+)-Allantoin_C4H6N4O3 [cytosol]
   Genes: (peg.1311) or (peg.1799) or (peg.653)

600. Potassium uptake (rxn05206), EC 1.A.1.-.-
   K+ [extracellular] ⇌ K+ [cytosol]
   Genes: (peg.451) or (peg.4573) or (peg.852)

601. adenylate kinase (Inorganic triphosphate) (rxn10052), EC 2.7.4.3
   AMP + H+ + Triphosphate ⇌ ADP + PPi  (cytosol)
   Genes: peg.462

602. ethanesulfonate transport via ABC system (rxn05552)
   H2O [cytosol] + ATP [cytosol] + ethanesulfonate [extracellular] → ADP [cytosol] + Phosphate [cytosol] + H+ [cytosol] + ethanesulfonate [cytosol]
   Genes: peg.3140

603. Carbonic acid hydro-lyase (rxn00102), EC 4.2.1.1
   H+ + H2CO3 ⇌ H2O + CO2  (cytosol)
   Genes: (peg.136) or (peg.2027) or (peg.4700)

604. 5'-nucleotidase (dUMP) (rxn01521), EC 3.1.3.5
   H2O + dUMP → Phosphate + H+ + Deoxyuridine  (cytosol)
   Genes: (peg.3104) or (peg.4278) or (peg.467) or (peg.4842)

605. deoxyuridine transport in via proton symport (rxn09685)
   H+ [extracellular] + Deoxyuridine [extracellular] ⇌ H+ [cytosol] + Deoxyuridine [cytosol]
   Genes: (peg.1063 and peg.4848) or (peg.2756 and peg.4848) or (peg.3404) or (peg.554)

606. Dipeptide transport via ABC system (ala-glu) (rxn05541), EC 3.A.1.5.-
   H2O [cytosol] + ATP [cytosol] + ala-L-glu-L [extracellular] → ADP [cytosol] + Phosphate [cytosol] + H+ [cytosol] + ala-L-glu-L [cytosol]
   Genes: (peg.1025) or (peg.1929) or (peg.2032 and peg.2034 and peg.2036) or (peg.2210 and peg.2211 and peg.2212 and peg.2213) or (peg.2538 and peg.2539 and peg.2540 and peg.2541 and peg.2542) or (peg.2617 and peg.2618) or (peg.3939 and peg.3940 and peg.3941 and peg.3942 and peg.3943) or (peg.598) or (peg.881)

607. Dipeptide transport via ABC system (gly-gln) (rxn05547), EC 3.6.3.23, 3.A.1.5.-
   H2O [cytosol] + ATP [cytosol] + Gly-Gln [extracellular] → ADP [cytosol] + Phosphate [cytosol] + H+ [cytosol] + Gly-Gln [cytosol]
   Genes: (peg.1025) or (peg.1929) or (peg.2032 and peg.2034 and peg.2036) or (peg.2210 and peg.2211 and peg.2212 and peg.2213) or (peg.2538 and peg.2539 and peg.2540 and peg.2541 and peg.2542) or (peg.2617 and peg.2618) or (peg.3939 and peg.3940 and peg.3941 and peg.3942 and peg.3943) or (peg.598) or (peg.881)

608. L-Methionine ABC transport (rxn05219), EC 3.6.3.22
   H2O [cytosol] + ATP [cytosol] + L-Methionine [extracellular] → ADP [cytosol] + Phosphate [cytosol] + L-Methionine [cytosol] + H+ [cytosol]
   Genes: peg.4069

609. Branched chain amino acid:H+ symporter (Isoleucine) (rxn05244)
   H+ [extracellular] + L-Isoleucine [extracellular] ⇌ H+ [cytosol] + L-Isoleucine [cytosol]
   Genes: peg.344

610. Nitrate-ABC transport (rxn05171), EC 3.6.3.26, 7.3.2.e
   H2O [cytosol] + ATP [cytosol] + Nitrate [extracellular] → ADP [cytosol] + Phosphate [cytosol] + H+ [cytosol] + Nitrate [cytosol]
   Genes: peg.2120 and peg.2121

611. isotetradecanoyl-lipoteichoic acid synthesis (n=24), linked, N-acetylglucosamine substituted (rxn10312), EC 2.7.8.-
   24 UDP-N-acetylglucosamine + Isotetradecanoyllipoteichoic acid (n=24), linked, unsubstituted ⇌ 24 UDP + Isotetradecanoyllipoteichoic acid (n=24), linked, N-acetyl-D-glucosamine  (cytosol)
   Genes: peg.4321

612. ATP:L-rhamnulose 1-phosphotransferase (rxn01390), EC 2.7.1.5
   ATP + L-Lyxulose ⇌ ADP + L-Xylulose 1-phosphate  (cytosol)
   Genes: peg.4255

613. Dipeptide transport via ABC system (gly-asn) (rxn05546), EC 3.A.1.5.-
   H2O [cytosol] + ATP [cytosol] + gly-asn-L [extracellular] → ADP [cytosol] + Phosphate [cytosol] + H+ [cytosol] + gly-asn-L [cytosol]
   Genes: (peg.1025) or (peg.1929) or (peg.2032 and peg.2034 and peg.2036) or (peg.2210 and peg.2211 and peg.2212 and peg.2213) or (peg.2538 and peg.2539 and peg.2540 and peg.2541 and peg.2542) or (peg.2617 and peg.2618) or (peg.3939 and peg.3940 and peg.3941 and peg.3942 and peg.3943) or (peg.598) or (peg.881)

614. (S)-Hydroxydecanoyl-CoA:NAD+ oxidoreductase (rxn03244), EC 1.1.1.35
   NAD + (S)-Hydroxydecanoyl-CoA ⇌ NADH + H+ + 3-Oxodecanoyl-CoA  (cytosol)
   Genes: (peg.2070) or (peg.2734) or (peg.4373)

615. Phenylacetaldehyde:NAD+ oxidoreductase (rxn01840), EC 1.2.1.5
   H2O + NAD + alpha-Tolualdehyde ⇌ NADH + H+ + PACT  (cytosol)
   Genes: peg.1457

616. FACOAL170(anteiso) (rxn05251), EC 6.2.1.3
   ATP + CoA + H+ + fa12 → PPi + AMP + fa12coa  (cytosol)
   Genes: peg.2334

617. cadmium transport out via ABC system (rxn05516), EC 3.6.3.3, 3.6.3.46, 3.A.3.-.-
   H2O [cytosol] + ATP [cytosol] + Cd2+ [cytosol] → ADP [cytosol] + Phosphate [cytosol] + H+ [cytosol] + Cd2+ [extracellular]
   Genes: (peg.3878) or (peg.470) or (peg.4947)